One subsystem of AGORA2 Staphylococcus epidermidis NIHLM095, a genome-scale metabolic model of Staphylococcus epidermidis NIHLM095, version 2.01: 17 reactions and 16 genes.

- S-Adenosyl-L-methionine + zymosterol ⇌ S-Adenosyl-L-homocysteine + Fecosterol + H+ in the cytosol. S-Adenosyl-L-methionine:zymosterol C-methyltransferase, encoded by WP_002473572.1 or HMPREF9995_RS04270.
- S-Adenosyl-L-methionine + Cycloartenol ⇌ 24-Methylenecycloartanol + S-Adenosyl-L-homocysteine + H+ in the cytosol. S-Adenosyl-L-methionine: Cycloartenol Methyltransferase, encoded by HMPREF9995_RS04270 or WP_002473572.1.
- 16-Methoxy-2,3-dihydro-3-hydroxytabersonine + S-Adenosyl-L-methionine ⇌ S-Adenosyl-L-homocysteine + Deacetoxyvindoline + H+ in the cytosol. S-adenosyl-L-methionine:16-methoxy-2,3-dihydro-3-hydroxytabersonine N-methyltransferase, encoded by HMPREF9995_RS06380 or WP_002477153.1.
- Deoxylimonate + H2O ⇌ Deoxylimononic acid D-ring-lactone + H+ in the cytosol. Deoxylimonate A-ring-lactonohydrolase, encoded by HMPREF9995_RS05145 or EQW00_RS05520 [WP_001830886.1] or WP_002493728.1 or HMPREF9995_RS07845.
- gamma-Coniceine + NADPH ⇌ Coniine + NADP+ in the cytosol. Gamma-Coniceine reductase, encoded by WP_002493276.1.
- Caffeoyl-CoA + Pelargonidin 3,5-di-beta-D-glucoside ⇌ CoA + H+ + Pelargonidin 3-glucoside 5-caffeoylglucoside in the cytosol. hydroxycinnamoyl-CoA:anthocyanidin 3,5-diglucoside 5-O-glucoside-6-O-hydroxycinnamoyltransferase, encoded by HMPREF9995_RS11435.
- Caffeoyl-CoA + Delphinidin 3,5-diglucoside ⇌ CoA + Delphinidin 3-glucoside 5-caffoyl-glucoside + H+ in the cytosol. hydroxycinnamoyl-CoA:anthocyanidin 3,5-diglucoside 5-O-glucoside-6-O-hydroxycinnamoyltransferase, encoded by HMPREF9995_RS11435.
- 4-coumaroyl-CoA(4-) + Pelargonidin 3,5-di-beta-D-glucoside ⇌ Pelargonidin 3-O-beta-D-glucoside 5-O-(6-coumaroyl-beta-D-glucoside) + CoA in the cytosol. hydroxycinnamoyl-CoA:anthocyanidin 3,5-diglucoside 5-O-glucoside-6-O-hydroxycinnamoyltransferase, encoded by HMPREF9995_RS11435.
- 4-coumaroyl-CoA(4-) + Delphinidin 3,5-diglucoside ⇌ Delphinidin 3-O-beta-D-glucoside 5-O-(6-coumaroyl-beta-D-glucoside) + CoA in the cytosol. hydroxycinnamoyl-CoA:anthocyanidin 3,5-diglucoside 5-O-glucoside-6-O-hydroxycinnamoyltransferase, encoded by HMPREF9995_RS11435.
- Caffeoyl-CoA + Cyanin ⇌ Cyanidin 3-glucoside 5-caffeoylglucoside + CoA + H+ in the cytosol. hydroxycinnamoyl-CoA:anthocyanidin 3,5-diglucoside 5-O-glucoside-6-O-hydroxycinnamoyltransferase, encoded by HMPREF9995_RS11435.
- 4-coumaroyl-CoA(4-) + Cyanin ⇌ Cyanidin 3-O-beta-D-glucoside 5-O-(6-coumaroyl-beta-D-glucoside) + CoA in the cytosol. hydroxycinnamoyl-CoA:anthocyanidin 3,5-diglucoside 5-O-glucoside-6-O-hydroxycinnamoyltransferase, encoded by HMPREF9995_RS11435.
- 4-Methylumbelliferyl acetate + H2O ⇌ Acetate + H+ + Hymecromone in the cytosol. 4-Methylumbelliferyl-acetate acylhydrolase, encoded by WP_002493421.1.
- NAD+ + (R)-Mandelate ⇌ Benzoylformate + H+ + NADH in the cytosol. (R)-mandelate:NAD+ 2-oxidoreductase, encoded by WP_002493633.1 or HMPREF9995_RS04495.
- H2O + NAD+ + (R)-(+)-Citronellal ⇌ Citronellate + 2 H+ + NADH in the cytosol. (R)-(+)-Citronellal:NAD+ Oxidoreductase, encoded by WP_002493633.1 or HMPREF9995_RS04495.
- H2O + NAD+ + (S)-3,7-Dimethyloct-6-enal ⇌ Citronellate + 2 H+ + NADH in the cytosol. (S)-(-)-Citronellal:NAD+ Oxidoreductase, encoded by WP_002493633.1 or HMPREF9995_RS04495.
- Violaxanthin ⇌ Neoxanthin in the cytosol. violaxanthin-neoxanthin isomerase (epoxide-opening), encoded by WP_002493867.1 or WP_002493470.1 or HMPREF9995_RS00780.
- 9-cis-Neoxanthin ⇌ 9-cis-Violaxanthin in the cytosol. violaxanthin-neoxanthin isomerase (epoxide-opening), encoded by WP_002493867.1 or HMPREF9995_RS00780 or WP_002493470.1.

Subsystem: Flavonoid, isoflavonoid, and polyphenol metabolism